# Cardiolipin Biosynthesis CL(i-14:0/i-16:0/i-24:0/i-18:0) (SMP0063273, PW064232)

Organism: Homo sapiens
Category: Disease

## Summary
Cardiolipin (CL) is an important component of the inner mitochondrial membrane where it constitutes about 20% of the total lipid composition. It is essential for the optimal function of numerous enzymes that are involved in mitochondrial energy metabolism. (Wikipedia) Cardiolipin biosynthesis occurs mainly in the mitochondria, but there also exists an alternative synthesis route for CDP-diacylglycerol that takes place in the endoplasmic reticulum. This second route may supplement this pathway. All membrane-localized enzymes are coloured dark green in the image. First, dihydroxyacetone phosphate (or glycerone phosphate) from glycolysis is used by the cytosolic enzyme glycerol-3-phosphate dehydrogenase [NAD(+)] to synthesize sn-glycerol 3-phosphate. Second, the mitochondrial outer membrane enzyme glycerol-3-phosphate acyltransferase esterifies an acyl-group to the sn-1 position of sn-glycerol 3-phosphate to form 1-acyl-sn-glycerol 3-phosphate (lysophosphatidic acid or LPA). Third, the enzyme 1-acyl-sn-glycerol-3-phosphate acyltransferase converts LPA into phosphatidic acid (PA or 1,2-diacyl-sn-glycerol 3-phosphate) by esterifying an acyl-group to the sn-2 position of the glycerol backbone. PA is then transferred to the inner mitochondrial membrane to continue cardiolipin synthesis. Fourth, magnesium-dependent phosphatidate cytidylyltransferase catalyzes the conversion of PA into CDP-diacylglycerol. Fifth, CDP-diacylglycerol--glycerol-3-phosphate 3-phosphatidyltransferase synthesizes phosphatidylglycerophosphate (PGP). Sixth, phosphatidylglycerophosphatase and protein-tyrosine phosphatase dephosphorylates PGP to form phosphatidylglycerol (PG). Last, cardiolipin synthase catalyzes the synthesis of cardiolipin by transferring a phosphatidyl group from a second CDP-diacylglycerol to PG. It requires a divalent metal cation cofactor. Newly synthesized cardiolipins undergo remodeling, a process carried out by the enzyme tafazzin. A mutated tafazzin gene disrupts this post-synthetic remodeling and causes Barth syndrome (BTHS), an X-linked human disease (PMID: 16973164). BTHS patients seem to lack acyl specificity and consequently, many potential cardiolipin species can exist (PMID: 16226238).

## Proteins
Phosphatidate cytidylyltransferase 2 (CDS2, O95674); Cardiolipin synthase (CRLS1, Q9UJA2); CDP-diacylglycerol--glycerol-3-phosphate 3-phosphatidyltransferase, mitochondrial (PGS1, Q32NB8); Glycerol-3-phosphate acyltransferase 1, mitochondrial (GPAM, Q9HCL2); Glycerol-3-phosphate dehydrogenase [NAD(+)], cytoplasmic (GPD1, P21695); Phosphatidylglycerophosphatase and protein-tyrosine phosphatase 1 (PTPMT1, Q8WUK0); 1-acyl-sn-glycerol-3-phosphate acyltransferase epsilon (AGPAT5, Q9NUQ2)

## Metabolites
CDP-DG(i-14:0/i-16:0); CDP-DG(i-24:0/i-18:0); CL(i-14:0/i-16:0/i-24:0/i-18:0); Coenzyme A; Cytidine monophosphate; Cytidine triphosphate; Dihydroxyacetone phosphate; Glycerol 3-phosphate; Hydrogen Ion; Isohexadecanoyl-CoA; Isotetradecanoyl-CoA; LPA(i-14:0/0:0); NAD; NADH; PA(i-14:0/i-16:0); PG(i-14:0/i-16:0); PGP(i-14:0/i-16:0); Phosphate; Pyrophosphate; Water

## Steps
1. NADH + Dihydroxyacetone phosphate + Hydrogen Ion => NAD + Glycerol 3-phosphate; catalysed by Glycerol-3-phosphate dehydrogenase [NAD(+)], cytoplasmic (GPD1)
2. Isotetradecanoyl-CoA + Glycerol 3-phosphate => Coenzyme A + LPA(i-14:0/0:0); catalysed by Glycerol-3-phosphate acyltransferase 1, mitochondrial (GPAM)
3. LPA(i-14:0/0:0) + Isohexadecanoyl-CoA => Coenzyme A + PA(i-14:0/i-16:0); catalysed by 1-acyl-sn-glycerol-3-phosphate acyltransferase epsilon (AGPAT5)
4. Cytidine triphosphate + PA(i-14:0/i-16:0) => CDP-DG(i-14:0/i-16:0) + Pyrophosphate; catalysed by Phosphatidate cytidylyltransferase 2 (CDS2); EC 2.7.7.41
5. CDP-DG(i-14:0/i-16:0) + Glycerol 3-phosphate => Cytidine monophosphate + PGP(i-14:0/i-16:0); catalysed by CDP-diacylglycerol--glycerol-3-phosphate 3-phosphatidyltransferase, mitochondrial (PGS1); EC 2.7.8.5
6. Water + PGP(i-14:0/i-16:0) => PG(i-14:0/i-16:0) + Phosphate; catalysed by Phosphatidylglycerophosphatase and protein-tyrosine phosphatase 1 (PTPMT1)
7. CDP-DG(i-24:0/i-18:0) + PG(i-14:0/i-16:0) => Cytidine monophosphate + CL(i-14:0/i-16:0/i-24:0/i-18:0); catalysed by Cardiolipin synthase (CRLS1)

## Linked pathways
Glycolysis via Dihydroxyacetone phosphate

## References
PMID 16678169, PMID 21173190, PMID 22409430, PMID 18238778, PMID 16460752, PMID 24549054, PMID 7772607, PMID 14702039, PMID 17974005